AGORA2 Salmonella enterica subsp enterica serovar Enteritidis str CHS44: Glyoxylate and dicarboxylate metabolism
Organism: Salmonella enterica subsp enterica serovar Enteritidis str CHS44
14 reactions and 37 genes.

reaction | equation | compartment | EC | gene rule | PMID
2H3OGL: 2-Hydroxy-3-oxoadipate glyoxylate-lyase (carboxylating) | 2-Hydroxy-3-oxoadipate + CO2 ⇌ 2-Oxoglutarate + glyoxylate + H+ | cytosol | - | SEECHS44_RS28065 | -
GLXCL: glyoxalate carboligase | 2 glyoxylate + H+ → 2-Hydroxy-3-oxopropanoate + CO2 | cytosol | 4.1.1.47 | SEECHS44_RS31350 or WP_001096865.1 | -
HPYRI: hydroxypyruvate isomerase | 3-hydroxypyruvate ⇌ 2-Hydroxy-3-oxopropanoate | cytosol | 5.3.1.22 | WP_000943591.1 or SEECHS44_RS31345 or SEECHS44_RS35285 | -
TRSAR: tartronate semialdehyde reductase irreversible | 2-Hydroxy-3-oxopropanoate + H+ + NADH → D-glycerate + NAD+ | cytosol | - | (SEECHS44_RS31340 or WP_000178106.1 or WP_000765815.1 or SEECHS44_RS25675) or (SEECHS44_RS25675 or WP_000765815.1 or WP_000178106.1 or SEECHS44_RS31340) | -
GLYCK2: Glycerate Kinase | ATP + D-glycerate → D-Glycerate 2-phosphate + ADP + H+ | cytosol | 2.7.1.165, 2.7.1.31 | SEECHS44_RS24900 or SEECHS44_RS45675 | -
TRSARry: tartronate semialdehyde reductase, NADP | 2-Hydroxy-3-oxopropanoate + H+ + NADPH ⇌ D-glycerate + NADP+ | cytosol | 1.1.1.60 | (SEECHS44_RS31340 or SEECHS44_RS25675 or WP_000765815.1 or WP_000178106.1) or (SEECHS44_RS25675 or WP_000178106.1 or WP_000765815.1 or SEECHS44_RS31340) | -
GLXO1: Glyoxylate Oxidase | glyoxylate + H2O + NAD+ → 2 H+ + NADH + oxalate(2-) | cytosol | - | WP_000153505.1 or WP_001097684.1 or SEECHS44_RS36380 or WP_000183988.1 or WP_001286397.1 | -
GLXS: Glyoxylate synthase, reversible | CoA + H+ + L-malate ⇌ Acetyl-CoA + glyoxylate + H2O | cytosol | 2.3.3.9 | 702979.3.950_44.peg | -
FORAMD: formamidase | Formamide + H2O → Formate + Ammonium | cytosol | 3.5.1.49 | - | -
FDH: Formate Dehydrogenase | Formate + NAD+ → CO2 + NADH | cytosol | 1.2.1.2 | SEECHS44_RS27260 or (SEECHS44_RS0123185 or SEECHS44_RS0123180) or SEECHS44_RS27255 or (SEECHS44_RS29815 or SEECHS44_RS29820) or SEECHS44_RS29830 or SEECHS44_RS29825 or SEECHS44_RS29810 | -
LCARS: lacaldehyde reductase (S-propane-1,2-diol forming) | H+ + (S)-lactaldehyde + NADH ⇌ (S)-propane-1,2-diol + NAD+ | cytosol | 1.1.1.77 | (SEECHS44_RS35600 or WP_000013564.1 or WP_000009264.1) or (WP_000013564.1 or SEECHS44_RS35600 or WP_000009264.1) | -
PGLYCP: Phosphoglycolate Phosphatase | 2-phosphonatoglycolate(3-) + H2O → glycolate + phosphate | cytosol | 3.1.3.18 | SEECHS44_RS42920 or WP_000359649.1 | -
TARTD: L(+)-tartrate dehydratase | L-tartrate → H2O + Oxaloacetate | cytosol | 4.2.1.32 | SEECHS44_RS46385 or (SEECHS44_RS37215 or SEECHS44_RS47515 or SEECHS44_RS46390) | -
TARTRE: (R,R)-Tartrate epimerase | L-tartrate ⇌ meso-Tartrate | cytosol | - | WP_000770933.1 | -